Path2Models BMID000000140953: Dioxin degradation
Organism: Ralstonia solanacearum CFBP2957
5 reactions and 3 genes.
The model assigns no subsystems; reactions are grouped by the KEGG pathway of their KEGG reaction, so a group may be only a fragment of its pathway. Arrows are two-way because the pipeline did not curate directions.

1. biphenyl,NADH2:oxygen oxidoreductase (2,3-hydroxylating), EC 1.14.12.18
   H(+) + NADH(2-) + biphenyl + dioxygen <=> (1S,2R)-3-phenylcyclohexa-3,5-diene-1,2-diol + NAD(+)  (intracellular)
   Genes: RCFBP_20191 or RCFBP_20194
   KEGG R05263

2. biphenyl,NADH:oxygen oxidoreductase (2,3-hydroxylating), EC 1.14.12.18
   H(+) + biphenyl + dioxygen + NADPH <=> (1S,2R)-3-phenylcyclohexa-3,5-diene-1,2-diol + NADP(+)  (intracellular)
   Genes: RCFBP_20191 or RCFBP_20194
   KEGG R05264

3. R05262, EC 1.14.12.18
   H(+) + dioxygen + NADPH + 4-chlorobiphenyl <=> NADP(+) + (1S,2R)-3-(4-chlorophenyl)cyclohexa-3,5-diene-1,2-diol  (intracellular)
   Genes: RCFBP_20191 or RCFBP_20194
   KEGG R05262

4. biphenyl,NADH:oxygen oxidoreductase (2,3-hydroxylating), EC 1.14.12.18
   H(+) + NADH(2-) + dioxygen + 4-chlorobiphenyl <=> (1S,2R)-3-(4-chlorophenyl)cyclohexa-3,5-diene-1,2-diol + NAD(+)  (intracellular)
   Genes: RCFBP_20191 or RCFBP_20194
   KEGG R05261

5. R03966, EC 5.3.2.-, 5.3.2.6
   (3E)-2-oxohex-3-enedioate <=> (3E)-2-oxohex-3-enedioate  (intracellular)
   Genes: RCFBP_20608
   KEGG R03966

Genes: RCFBP_20608, RCFBP_20191, RCFBP_20194